Porphyrin Metabolism in an organism or community that the file does not name
Subsystem of pcyn (Chenmengpin/computational-biology), a genome-scale metabolic model of an organism or community that the file does not name. It holds 19 reactions and 25 genes.

reaction | equation | compartment | EC | gene rule | PMID
HBD1 | Hemoglobin → 4 HemeBoxidized + Polypeptide | lysosome | - | PCYB_092150 or PCYB_092170 or PCYB_083780 or PCYB_134860 | -
HBD2 | 566 H2O [lysosome] + Polypeptide [lysosome] → 64 L-Alanine [cytosol] + 10 L-Arginine [cytosol] + 22 L-Asparagine [cytosol] + 30 L-Aspartate [cytosol] + 6 L-Cysteine [cytosol] + 12 L-Glutamine [cytosol] + 24 L-Glutamate [cytosol] + 44 Glycine [cytosol] + 38 L-Histidine [cytosol] + 76 L-Leucine [cytosol] + 46 L-Lysine [cytosol] + 4 L-Methionine [cytosol] + 30 L-Phenylalanine [cytosol] + 26 L-Proline [cytosol] + 34 L-Serine [cytosol] + 28 L-Threonine [cytosol] + 6 L-Tryptophan [cytosol] + 12 L-Tyrosine [cytosol] + 60 L-Valine [cytosol] | several | - | (PCYB_083780 or PCYB_134860) and (PCYB_111980 or PCYB_092150 or PCYB_092170) and (PCYB_092280 or PCYB_147220) and (PCYB_142130 or PCYB_126090) and (PCYB_126890 or PCYB_073980 or PCYB_082510 or PCYB_101420 or PCYB_012280 or PCYB_082510 or PCYB_101420 or PCYB_132430 or PCYB_126090 or PCYB_103440 or PCYB_103410 or PCYB_094280 or PCYB_051500) | -
PPBNGS: porphobilinogensynthase | 2 5-Amino-4-oxopentanoate → H+ + 2 H2O + Porphobilinogen | cytosol | 4.2.1.24 | - | -
HMBS: hydroxymethylbilanesynthase | H2O + 4 Porphobilinogen → Hydroxymethylbilane + 4 Ammonium | cytosol | 2.5.1.61, 4.3.1.8 | - | -
UPP3S: uroporphyrinogen-IIIsynthase | Hydroxymethylbilane → H2O + UroporphyrinogenIII | cytosol | 4.2.1.75 | - | -
UPPDC1: uroporphyrinogendecarboxylase(uroporphyrinogenIII) | 4 H+ + UroporphyrinogenIII → 4 CO2 + CoproporphyrinogenIII | cytosol | 4.1.1.37 | - | -
CPPPGO: coproporphyrinogenoxidase(O2required) | CoproporphyrinogenIII + 2 H+ + O2 → 2 CO2 + 2 H2O + ProtoporphyrinogenIX | cytosol | 1.3.3.3 | PCYB_094790 | -
PPPGO: protoporphyrinogenoxidase(aerobic) | 1.5 O2 + ProtoporphyrinogenIX → 3 H2O + Protoporphyrin | cytosol | 1.3.3.4 | PCYB_062220 | -
FCLT: Ferrochelatase | Fe2+ + Protoporphyrin → 2 H+ + Protoheme | cytosol | 4.99.1.1 | - | -
PPBNGSc: porphobilinogensynthase,apicoplast | 2 5-Amino-4-oxopentanoate → H+ + 2 H2O + Porphobilinogen | chloroplast | - | PCYB_127490 | -
HMBSc: hydroxymethylbilanesynthase,apicoplast | H2O + 4 Porphobilinogen → Hydroxymethylbilane + 4 Ammonium | chloroplast | - | PCYB_131820 | -
UPP1Sc: uroporphyrinogen-Isynthase,apicoplast | Hydroxymethylbilane → H2O + UroporphyrinogenI | chloroplast | - | - | -
UPPDC2c: uroporphyrinogendecarboxylase(uroporphyrinogenI),apicoplast | 4 H+ + UroporphyrinogenI → 4 CO2 + CoproporphyrinogenI | chloroplast | - | PCYB_114920 | -
UPP3Sc: uroporphyrinogen-IIIsynthase,apicoplast | Hydroxymethylbilane → H2O + UroporphyrinogenIII | chloroplast | - | PCYB_131820 | -
UPPDC1c: uroporphyrinogendecarboxylase(uroporphyrinogenIII),apicoplast | 4 H+ + UroporphyrinogenIII → 4 CO2 + CoproporphyrinogenIII | chloroplast | - | PCYB_114920 | -
PPPGO3m: protoporphyrinogenoxidase(anaerobic),mitochondrial | 3 Fumarate + ProtoporphyrinogenIX → Protoporphyrin + 3 Succinate | mitochondrion | - | PCYB_062220 | -
FCLTm: Ferrochelatase,mitochondrial | Fe2+ + Protoporphyrin → 2 H+ + Protoheme | mitochondrion | 4.99.1.1 | PCYB_111570 | -
PPPGO5m: protoporphyrinogenoxidase(anaerobic),mitochondrial | 3 Nicotinamideadeninedinucleotide + ProtoporphyrinogenIX → 3 H+ + 3 Nicotinamideadeninedinucleotide-reduced + Protoporphyrin | mitochondrion | - | PCYB_062220 | -
PPPGO6m: protoporphyrinogenoxidase(anaerobic),mitochondrial | 3 Nicotinamideadeninedinucleotidephosphate + ProtoporphyrinogenIX → 3 H+ + 3 Nicotinamideadeninedinucleotidephosphate-reduced + Protoporphyrin | mitochondrion | - | PCYB_062220 | -